AGORA2 Helicobacter pylori GAM263BFi: Xenobiotics metabolism
Organism: Helicobacter pylori GAM263BFi
23 reactions and 14 genes.
Reactions are grouped by the subsystem they have in other AGORA2 strains.

- Aldophosphamide + H+ + NADH <=> Alcophosphamide + NAD+ in the cytoplasm. alcophosphamide:NAD+ oxidoreductase, encoded by HMPREF1419_RS04430 or WP_025451373.1 or HMPREF1419_RS05435.
- H2O + NAD+ + o-Formylbenzoic acid <=> 2 H+ + NADH + Phthalate in the cytoplasm. 2-carboxybenzaldehyde dehydrogenase, encoded by HMPREF1419_RS04490 or WP_001955675.1.
- H+ + 2,3,5-Trichloro-cis,cis-muconate <=> Hydrochloric Acid + 2,5-Dichloro-carboxymethylenebut-2-en-4-olide in the cytoplasm. 2-chloro-2,5-dihydro-5-oxofuran-2-acetate lyase, encoded by WP_001955723.1 or WP_001955993.1.
- 3-Chloro-cis,cis-muconate + H+ <=> Hydrochloric Acid + 4-Carboxymethylenebut-2-en-4-olide in the cytoplasm. 3-Chloro-cis,cis-muconate cycloisomerisation, encoded by WP_001955723.1 or WP_001955993.1.
- Hydrochloric Acid + trans-2-Chlorodienelactone <=> 2,5-Dichloro-cis,cis-muconate + H+ in the cytoplasm. 2,5-Dichloro-cis,cis-muconate synthase, encoded by WP_001955723.1 or WP_001955993.1.
- cis-3-Chloro-2-propene-1-ol + NAD+ <=> cis-3-Chloroallyl aldehyde + H+ + NADH in the cytoplasm. cis-3-Chloro-2-propene-1-ol:NAD+ oxidoreductase, encoded by HMPREF1419_RS04430 or WP_025451373.1 or HMPREF1419_RS05435.
- 5-Deoxy-5-fluorocytidine + H2O + H+ <=> 5-Deoxy-5-fluorouridine + Ammonium in the cytoplasm. 5-deoxy-5-fluorocytidine aminohydrolase, encoded by HMPREF1419_RS05840.
- formaldehyde + Mycothiol + NAD+ <=> H+ + NADH + S-Formylmycothiol in the cytoplasm. formaldehyde:NAD+ oxidoreductase (mycothiol-formylating), encoded by WP_001955675.1 or HMPREF1419_RS04490.
- 2-Fluoro-cis,cis-muconate + H+ <=> 5-Fluoromuconolactone in the cytoplasm. 5-fluoromuconolactone lyase (decyclizing), encoded by WP_001955723.1 or WP_001955993.1.
- 5-Fluorouracil + H+ + 5-Phospho-alpha-D-ribose 1-diphosphate <=> 5-Fluorouridine monophosphate + Diphosphate in the cytoplasm. 5-fluorouridine monophosphate:diphosphate phospho-alpha-D-ribosyl-transferase, encoded by WP_025451408.1.
- ATP + Guanidinoethyl methyl phosphate <=> ADP + H+ + N-Phosphoguanidinoethyl methyl phosphate in the cytoplasm. ATP:guanidinoethyyl-methyl-phosphate phosphotransferase, encoded by HMPREF1419_RS02525.
- Chloral Hydrate + H+ + NADH => Trichloroethanol + H2O + NAD+ in the cytoplasm. Trichloroethanol:NAD+ Oxidoreductase (EC 1.1.1.1), encoded by HMPREF1419_RS04430 or HMPREF1419_RS05435 or WP_025451373.1.
- 2-Hydroxy-4-hydroxymethyl-benzaldehyde + H2O + NAD+ <=> 4-Hydroxymethylsalicylate + 2 H+ + NADH in the cytoplasm. 4-Hydroxymethylsalicylaldehyde: NAD+ Oxidoreductase, encoded by WP_001955675.1 or HMPREF1419_RS04490.
- 1-Hydroxy-2-naphthaldehyde + H2O + NAD+ <=> 1-Hydroxy-2-naphthoate + 2 H+ + NADH in the cytoplasm. 1-Hydroxy-2-naphthaldehyde: NAD+ Oxidoreductase, encoded by WP_001955675.1 or HMPREF1419_RS04490.
- 4-Hydroxy-5-phenyltetrahydro-1,3-oxazin-2-one + NAD+ <=> 5-Phenyl-1,3-oxazinane-2,4-dione + H+ + NADH in the cytoplasm. 4-hydroxy-5-phenyltetrahydro-1,3-oxazin-2-one:NAD+ oxidoreductase, encoded by HMPREF1419_RS05435 or WP_025451373.1 or HMPREF1419_RS04430.
- ATP + Deoxy-5-methylcytidylate <=> 5-Methyldeoxycytidine diphosphate + ADP in the cytoplasm. ATP:5-methyldeoxycytidine-5-phosphate phosphotransferase, encoded by WP_001148063.1.
- H2O + 2-Hydroxy-3-methylbenzaldehyde + NAD+ <=> 3-Methylsalicylate + 2 H+ + NADH in the cytoplasm. 3-Methylsalicylaldehyde: NAD+ Oxidoreductase, encoded by HMPREF1419_RS04490 or WP_001955675.1.
- 1-Naphthaldehyde + H2O + NAD+ <=> alpha-Naphthoic acid + 2 H+ + NADH in the cytoplasm. 1-Naphthaldehyde: NAD+ Oxidoreductase, encoded by WP_001955675.1 or HMPREF1419_RS04490.
- 2-Naphthaldehyde + H2O + NAD+ <=> beta-Naphthoic acid + 2 H+ + NADH in the cytoplasm. 2-Naphthaldehyde: NAD+ Oxidoreductase, encoded by WP_001955675.1 or HMPREF1419_RS04490.
- 2-Phenyl-1,3-propanediol monocarbamate + NAD+ <=> 3-Carbamoyl-2-phenylpropionaldehyde + H+ + NADH in the cytoplasm. 2-phenyl-1,3-propanediol monocarbamate:NAD+ oxidoreductase, encoded by HMPREF1419_RS04430 or WP_025451373.1 or HMPREF1419_RS05435.
- NAD+ + trans-3-Chloro-2-propene-1-ol <=> H+ + NADH + trans-3-Chloroallyl aldehyde in the cytoplasm. trans-3-Chloro-2-propene-1-ol:NAD+ oxidoreductase, encoded by HMPREF1419_RS04430 or HMPREF1419_RS05435 or WP_025451373.1.
- 6-Thioinosine 5-monophosphate + H2O + NAD+ <=> 6-Thioxanthine 5-monophosphate + H+ + NADH in the cytoplasm. 6-thioinosine 5-monophosphate:NAD+ oxidoreductase, encoded by WP_001955683.1.
- ATP + Viomycin <=> ADP + H+ + O-Phosphoviomycin in the cytoplasm. ATP:viomycin O-phosphotransferase, encoded by WP_001279262.1 or HMPREF1419_RS09385.

Genes: HMPREF1419_RS04430, WP_025451373.1, HMPREF1419_RS05435, HMPREF1419_RS04490, WP_001955675.1, WP_001955723.1, WP_001955993.1, HMPREF1419_RS05840, WP_025451408.1, HMPREF1419_RS02525, WP_001148063.1, WP_001955683.1, WP_001279262.1, HMPREF1419_RS09385